135 (SBRG/bigg_models): Transport, Inner Membrane (part 2 of 2)
Organism: an organism or community that the file does not name
323 reactions and 240 genes.

168. KDO(2)-lipid IV A transport via ABC system (periplasm) (K2L4Aabcpp)
   H2O [cytosol] + KDO(2)-lipid IV(A) [cytosol] + ATP [cytosol] => KDO(2)-lipid IV(A) [periplasm] + H+ [cytosol] + ADP [cytosol] + Phosphate [cytosol]
   Genes: ECIAI1_0955

169. L-LACt2rpp
   H+ [periplasm] + L-Lactate [periplasm] <=> H+ [cytosol] + L-Lactate [cytosol]
   Genes: ECIAI1_3116

170. L-alanyl-D-glutamate transport in via proton symport (periplasm) (LALADGLUtpp)
   L-alanine-D-glutamate [periplasm] + H+ [periplasm] => L-alanine-D-glutamate [cytosol] + H+ [cytosol]
   Genes: ECIAI1_1686 or ECIAI1_3641 or ECIAI1_4363 or ECIAI1_0683

171. L-alanyl-L-glutamate transport in via proton symport (periplasm) (LALALGLUtpp)
   L-alanine-L-glutamate [periplasm] + H+ [periplasm] => L-alanine-L-glutamate [cytosol] + H+ [cytosol]
   Genes: ECIAI1_1686 or ECIAI1_3641 or ECIAI1_4363 or ECIAI1_0683

172. L-leucine transport via ABC system (periplasm) (LEUabcpp)
   ATP [cytosol] + H2O [cytosol] + L-Leucine [periplasm] => L-Leucine [cytosol] + ADP [cytosol] + Phosphate [cytosol] + H+ [cytosol]
   Genes: (ECIAI1_3598 and ECIAI1_3599 and ECIAI1_3601 and ECIAI1_3606 and ECIAI1_3600) or (ECIAI1_3598 and ECIAI1_3599 and ECIAI1_3601 and ECIAI1_3602 and ECIAI1_3600)

173. L-leucine reversible transport via proton symport (periplasm) (LEUt2rpp)
   L-Leucine [periplasm] + H+ [periplasm] <=> L-Leucine [cytosol] + H+ [cytosol]
   Genes: ECIAI1_0401

174. Lipoate transport via proton symport (periplasm) (LIPOt2pp)
   Lipoate [periplasm] + H+ [periplasm] => H+ [cytosol] + Lipoate [cytosol]

175. L-Lyxose transport via proton symport (periplasm) (LYXt2pp)
   L-Lyxose [periplasm] + H+ [periplasm] => L-Lyxose [cytosol] + H+ [cytosol]
   Genes: ECIAI1_4113

176. D-Malate transport via proton symport (2 H) (periplasm) (MALDt2_2pp)
   D-Malate [periplasm] + 2 H+ [periplasm] => D-Malate [cytosol] + 2 H+ [cytosol]
   Genes: ECIAI1_3679

177. Maltohexaose transport via ABC system (periplasm) (MALTHXabcpp)
   Maltohexaose [periplasm] + H2O [cytosol] + ATP [cytosol] => Maltohexaose [cytosol] + H+ [cytosol] + ADP [cytosol] + Phosphate [cytosol]
   Genes: ECIAI1_4262 and ECIAI1_4261 and ECIAI1_4260 and ECIAI1_4264

178. Maltopentaose transport via ABC system (periplasm) (MALTPTabcpp)
   H2O [cytosol] + ATP [cytosol] + Maltopentaose [periplasm] => H+ [cytosol] + ADP [cytosol] + Phosphate [cytosol] + Maltopentaose [cytosol]
   Genes: ECIAI1_4262 and ECIAI1_4261 and ECIAI1_4260 and ECIAI1_4264

179. Maltotriose transport via ABC system (periplasm) (MALTTRabcpp), EC 3.6.3
   Maltotriose [periplasm] + ATP [cytosol] + H2O [cytosol] => Phosphate [cytosol] + Maltotriose [cytosol] + ADP [cytosol] + H+ [cytosol]
   Genes: ECIAI1_4262 and ECIAI1_4261 and ECIAI1_4260 and ECIAI1_4264

180. Maltotetraose transport via ABC system (periplasm) (MALTTTRabcpp), EC 3.6.3
   H2O [cytosol] + Maltotetraose [periplasm] + ATP [cytosol] => H+ [cytosol] + ADP [cytosol] + Maltotetraose [cytosol] + Phosphate [cytosol]
   Genes: ECIAI1_4262 and ECIAI1_4261 and ECIAI1_4260 and ECIAI1_4264

181. Maltose transport via ABC system (periplasm) (MALTabcpp), EC 3.6.3.19
   ATP [cytosol] + Maltose [periplasm] + H2O [cytosol] => Maltose [cytosol] + Phosphate [cytosol] + ADP [cytosol] + H+ [cytosol]
   Genes: ECIAI1_4262 and ECIAI1_4261 and ECIAI1_4260 and ECIAI1_4264

182. Maltose transport via PEP:Pyr PTS (periplasm) (MALTptspp)
   Phosphoenolpyruvate [cytosol] + Maltose [periplasm] => Pyruvate [cytosol] + Maltose 6'-phosphate [cytosol]
   Genes: ECIAI1_2475 and ECIAI1_1672 and ECIAI1_2473 and ECIAI1_2474

183. Mannose-6-phosphate transport via phosphate antiport (periplasm) (MAN6Pt6_2pp)
   2 Phosphate [cytosol] + D-Mannose 6-phosphate [periplasm] => D-Mannose 6-phosphate [cytosol] + 2 Phosphate [periplasm]
   Genes: ECIAI1_3842

184. 2-O-alpha-mannosyl-D-glycerate transport via PEP:Pyr PTS (periplasm) (MANGLYCptspp)
   2(alpha-D-Mannosyl)-D-glycerate [periplasm] + Phosphoenolpyruvate [cytosol] => 2(alpha-D-Mannosyl-6-phosphate)-D-glycerate [cytosol] + Pyruvate [cytosol]
   Genes: ECIAI1_0704 and ECIAI1_2473 and ECIAI1_2474

185. D-mannose transport via PEP:Pyr PTS (periplasm) (MANptspp)
   D-Mannose [periplasm] + Phosphoenolpyruvate [cytosol] => D-Mannose 6-phosphate [cytosol] + Pyruvate [cytosol]
   Genes: ECIAI1_1886 and ECIAI1_1887 and ECIAI1_1888 and ECIAI1_2473 and ECIAI1_2474

186. Methanol reversible transport via diffusion (periplasm) (MEOHtrpp)
   Methanol [periplasm] <=> Methanol [cytosol]
   Genes: none (spontaneous)

187. D-methionine transport via ABC system (periplasm) (METDabcpp)
   ATP [cytosol] + D-Methionine [periplasm] + H2O [cytosol] => D-Methionine [cytosol] + Phosphate [cytosol] + ADP [cytosol] + H+ [cytosol]
   Genes: ECIAI1_0200 and ECIAI1_0201 and ECIAI1_0199

188. L-methionine S-oxide transport via ABC system (periplasm) (METSOX1abcpp)
   H2O [cytosol] + L-Methionine Sulfoxide [periplasm] + ATP [cytosol] => ADP [cytosol] + Phosphate [cytosol] + L-Methionine Sulfoxide [cytosol] + H+ [cytosol]

189. L-methionine R-oxide transport via ABC system (periplasm) (METSOX2abcpp)
   H2O [cytosol] + L-methionine-R-sulfoxide [periplasm] + ATP [cytosol] => Phosphate [cytosol] + H+ [cytosol] + ADP [cytosol] + L-methionine-R-sulfoxide [cytosol]

190. L-methionine transport via ABC system (periplasm) (METabcpp)
   L-Methionine [periplasm] + ATP [cytosol] + H2O [cytosol] => ADP [cytosol] + H+ [cytosol] + L-Methionine [cytosol] + Phosphate [cytosol]
   Genes: ECIAI1_0200 and ECIAI1_0201 and ECIAI1_0199

191. Mannitol transport via PEP:Pyr PTS (periplasm) (MNLptspp)
   D-Mannitol [periplasm] + Phosphoenolpyruvate [cytosol] => D-Mannitol 1-phosphate [cytosol] + Pyruvate [cytosol]
   Genes: ECIAI1_3769 and ECIAI1_2473 and ECIAI1_2474

192. Manganese (Mn+2) transport in via proton symport (periplasm) (MNt2pp)
   Mn2+ [periplasm] + H+ [periplasm] => H+ [cytosol] + Mn2+ [cytosol]
   Genes: ECIAI1_2457

193. Methanesulfonate transport via ABC system (periplasm) (MSO3abcpp)
   methanesulfonate [periplasm] + ATP [cytosol] + H2O [cytosol] => Phosphate [cytosol] + ADP [cytosol] + methanesulfonate [cytosol] + H+ [cytosol]
   Genes: ECIAI1_0977 and ECIAI1_0974 and ECIAI1_0975

194. Nicotinic acid uptake (periplasm) (NACtpp)
   Nicotinate [periplasm] => Nicotinate [cytosol]

195. NMN permease (periplasm) (NMNPtpp)
   NMN [periplasm] => NMN [cytosol]
   Genes: ECIAI1_0719

196. NMN transport via NMN glycohydrolase (periplasm) (NMNt7pp), EC 3.2.2.14
   NMN [periplasm] + H2O [cytosol] => Nicotinamide [cytosol] + H+ [cytosol] + alpha-D-Ribose 5-phosphate [cytosol]

197. Orotate transport via proton symport (2 H) (periplasm) (OROTt2_2pp)
   Orotate [periplasm] + 2 H+ [periplasm] => 2 H+ [cytosol] + Orotate [cytosol]
   Genes: ECIAI1_3679

198. Phosphatidate transport via ABC system (n-C12:0, periplasm) (PA120abcpp)
   1,2-didodecanoyl-sn-glycerol 3-phosphate [cytosol] + ATP [cytosol] + H2O [cytosol] => Phosphate [cytosol] + ADP [cytosol] + 1,2-didodecanoyl-sn-glycerol 3-phosphate [periplasm] + H+ [cytosol]
   Genes: ECIAI1_0955

199. Phosphatidate transport via ABC system (n-C14:0, periplasm) (PA140abcpp)
   H2O [cytosol] + ATP [cytosol] + 1,2-ditetradecanoyl-sn-glycerol 3-phosphate [cytosol] => H+ [cytosol] + ADP [cytosol] + Phosphate [cytosol] + 1,2-ditetradecanoyl-sn-glycerol 3-phosphate [periplasm]
   Genes: ECIAI1_0955

200. Phosphatidate transport via ABC system (n-C14:1, periplasm) (PA141abcpp)
   1,2-ditetradec-7-enoyl-sn-glycerol 3-phosphate [cytosol] + H2O [cytosol] + ATP [cytosol] => 1,2-ditetradec-7-enoyl-sn-glycerol 3-phosphate [periplasm] + Phosphate [cytosol] + H+ [cytosol] + ADP [cytosol]
   Genes: ECIAI1_0955

201. Phosphatidate transport via ABC system (n-C16:0, periplasm) (PA160abcpp)
   ATP [cytosol] + 1,2-dihexadecanoyl-sn-glycerol 3-phosphate [cytosol] + H2O [cytosol] => 1,2-dihexadecanoyl-sn-glycerol 3-phosphate [periplasm] + ADP [cytosol] + Phosphate [cytosol] + H+ [cytosol]
   Genes: ECIAI1_0955

202. Phosphatidate transport via ABC system (n-C16:1, periplasm) (PA161abcpp)
   1,2-dihexadec-9-enoyl-sn-glycerol 3-phosphate [cytosol] + H2O [cytosol] + ATP [cytosol] => H+ [cytosol] + ADP [cytosol] + Phosphate [cytosol] + 1,2-dihexadec-9-enoyl-sn-glycerol 3-phosphate [periplasm]
   Genes: ECIAI1_0955

203. Phosphatidate transport via ABC system (n-C18:0, periplasm) (PA180abcpp)
   1,2-dioctadecanoyl-sn-glycerol 3-phosphate [cytosol] + ATP [cytosol] + H2O [cytosol] => 1,2-dioctadecanoyl-sn-glycerol 3-phosphate [periplasm] + H+ [cytosol] + Phosphate [cytosol] + ADP [cytosol]
   Genes: ECIAI1_0955

204. Phosphatidate transport via ABC system (n-C18:1, periplasm) (PA181abcpp)
   ATP [cytosol] + 1,2-dioctadec-11-enoyl-sn-glycerol 3-phosphate [cytosol] + H2O [cytosol] => Phosphate [cytosol] + ADP [cytosol] + H+ [cytosol] + 1,2-dioctadec-11-enoyl-sn-glycerol 3-phosphate [periplasm]
   Genes: ECIAI1_0955

205. Phenylacetaldehyde reversible transport via proton symport (periplasm) (PACALDt2rpp)
   H+ [periplasm] + Phenylacetaldehyde [periplasm] <=> H+ [cytosol] + Phenylacetaldehyde [cytosol]

206. Phosphatidylethanolamine transport via ABC system (n-C12:0, periplasm) (PE120abcpp)
   phosphatidylethanolamine (didodecanoyl, n-C12:0) [cytosol] + H2O [cytosol] + ATP [cytosol] => Phosphate [cytosol] + ADP [cytosol] + H+ [cytosol] + phosphatidylethanolamine (didodecanoyl, n-C12:0) [periplasm]
   Genes: ECIAI1_0955

207. Phosphatidylethanolamine transport via ABC system (n-C14:0, periplasm) (PE140abcpp)
   phosphatidylethanolamine (ditetradecanoyl, n-C14:0) [cytosol] + H2O [cytosol] + ATP [cytosol] => Phosphate [cytosol] + ADP [cytosol] + phosphatidylethanolamine (ditetradecanoyl, n-C14:0) [periplasm] + H+ [cytosol]
   Genes: ECIAI1_0955

208. Phosphatidylethanolamine transport via ABC system (n-C14:1, periplasm) (PE141abcpp)
   H2O [cytosol] + phosphatidylethanolamine (ditetradec-7-enoyl, n-C14:1) [cytosol] + ATP [cytosol] => Phosphate [cytosol] + ADP [cytosol] + H+ [cytosol] + phosphatidylethanolamine (ditetradec-7-enoyl, n-C14:1) [periplasm]
   Genes: ECIAI1_0955

209. Phosphatidylethanolamine transport via ABC system (n-C16:0, periplasm) (PE160abcpp)
   phosphatidylethanolamine (dihexadecanoyl, n-C16:0) [cytosol] + H2O [cytosol] + ATP [cytosol] => phosphatidylethanolamine (dihexadecanoyl, n-C16:0) [periplasm] + Phosphate [cytosol] + ADP [cytosol] + H+ [cytosol]
   Genes: ECIAI1_0955

210. Phosphatidylethanolamine transport via ABC system (n-C16:1, periplasm) (PE161abcpp)
   H2O [cytosol] + phosphatidylethanolamine (dihexadec-9enoyl, n-C16:1) [cytosol] + ATP [cytosol] => Phosphate [cytosol] + H+ [cytosol] + ADP [cytosol] + phosphatidylethanolamine (dihexadec-9enoyl, n-C16:1) [periplasm]
   Genes: ECIAI1_0955

211. Phosphatidylethanolamine transport via ABC system (n-C18:0, periplasm) (PE180abcpp)
   phosphatidylethanolamine (dioctadecanoyl, n-C18:0) [cytosol] + ATP [cytosol] + H2O [cytosol] => phosphatidylethanolamine (dioctadecanoyl, n-C18:0) [periplasm] + ADP [cytosol] + Phosphate [cytosol] + H+ [cytosol]
   Genes: ECIAI1_0955

212. Phosphatidylethanolamine transport via ABC system (n-C18:1, periplasm) (PE181abcpp)
   phosphatidylethanolamine (dioctadec-11-enoyl, n-C18:1) [cytosol] + ATP [cytosol] + H2O [cytosol] => phosphatidylethanolamine (dioctadec-11-enoyl, n-C18:1) [periplasm] + Phosphate [cytosol] + ADP [cytosol] + H+ [cytosol]
   Genes: ECIAI1_0955

213. Phosphatidylglycerol transport via ABC system (n-C12:0, periplasm) (PG120abcpp)
   Phosphatidylglycerol (didodecanoyl, n-C12:0) [cytosol] + H2O [cytosol] + ATP [cytosol] => ADP [cytosol] + Phosphate [cytosol] + Phosphatidylglycerol (didodecanoyl, n-C12:0) [periplasm] + H+ [cytosol]
   Genes: ECIAI1_0955

214. Phosphatidylglycerol transport via ABC system (n-C14:0, periplasm) (PG140abcpp)
   Phosphatidylglycerol (ditetradecanoyl, n-C14:0) [cytosol] + H2O [cytosol] + ATP [cytosol] => Phosphate [cytosol] + ADP [cytosol] + H+ [cytosol] + Phosphatidylglycerol (ditetradecanoyl, n-C14:0) [periplasm]
   Genes: ECIAI1_0955

215. Phosphatidylglycerol transport via ABC system (n-C14:1, periplasm) (PG141abcpp)
   Phosphatidylglycerol (ditetradec-7-enoyl, n-C14:1) [cytosol] + H2O [cytosol] + ATP [cytosol] => Phosphatidylglycerol (ditetradec-7-enoyl, n-C14:1) [periplasm] + ADP [cytosol] + H+ [cytosol] + Phosphate [cytosol]
   Genes: ECIAI1_0955

216. Phosphatidylglycerol transport via ABC system (n-C16:0, periplasm) (PG160abcpp)
   H2O [cytosol] + ATP [cytosol] + Phosphatidylglycerol (dihexadecanoyl, n-C16:0) [cytosol] => Phosphate [cytosol] + ADP [cytosol] + Phosphatidylglycerol (dihexadecanoyl, n-C16:0) [periplasm] + H+ [cytosol]
   Genes: ECIAI1_0955

217. Phosphatidylglycerol transport via ABC system (n-C16:1, periplasm) (PG161abcpp)
   Phosphatidylglycerol (dihexadec-9-enoyl, n-C16:1) [cytosol] + ATP [cytosol] + H2O [cytosol] => Phosphate [cytosol] + ADP [cytosol] + H+ [cytosol] + Phosphatidylglycerol (dihexadec-9-enoyl, n-C16:1) [periplasm]
   Genes: ECIAI1_0955

218. Phosphatidylglycerol transport via ABC system (n-C18:0, periplasm) (PG180abcpp)
   ATP [cytosol] + Phosphatidylglycerol (dioctadecanoyl, n-C18:0) [cytosol] + H2O [cytosol] => Phosphate [cytosol] + ADP [cytosol] + Phosphatidylglycerol (dioctadecanoyl, n-C18:0) [periplasm] + H+ [cytosol]
   Genes: ECIAI1_0955

219. Phosphatidylglycerol transport via ABC system (n-C18:1, periplasm) (PG181abcpp)
   Phosphatidylglycerol (dioctadec-11-enoyl, n-C18:1) [cytosol] + ATP [cytosol] + H2O [cytosol] => Phosphate [cytosol] + ADP [cytosol] + H+ [cytosol] + Phosphatidylglycerol (dioctadec-11-enoyl, n-C18:1) [periplasm]
   Genes: ECIAI1_0955

220. Phosphatidylglycerophosphate transport via ABC system (n-C12:0, periplasm) (PGP120abcpp)
   Phosphatidylglycerophosphate (didodecanoyl, n-C12:0) [cytosol] + H2O [cytosol] + ATP [cytosol] => ADP [cytosol] + Phosphate [cytosol] + H+ [cytosol] + Phosphatidylglycerophosphate (didodecanoyl, n-C12:0) [periplasm]
   Genes: ECIAI1_0955

221. Phosphatidylglycerophosphate transport via ABC system (n-C14:0, periplasm) (PGP140abcpp)
   Phosphatidylglycerophosphate (ditetradecanoyl, n-C14:0) [cytosol] + ATP [cytosol] + H2O [cytosol] => Phosphate [cytosol] + H+ [cytosol] + Phosphatidylglycerophosphate (ditetradecanoyl, n-C14:0) [periplasm] + ADP [cytosol]
   Genes: ECIAI1_0955

222. Phosphatidylglycerophosphate transport via ABC system (n-C14:1, periplasm) (PGP141abcpp)
   Phosphatidylglycerophosphate (ditetradec-7-enoyl, n-C14:1) [cytosol] + ATP [cytosol] + H2O [cytosol] => Phosphatidylglycerophosphate (ditetradec-7-enoyl, n-C14:1) [periplasm] + ADP [cytosol] + H+ [cytosol] + Phosphate [cytosol]
   Genes: ECIAI1_0955

223. Phosphatidylglycerophosphate transport via ABC system (n-C16:0, periplasm) (PGP160abcpp)
   Phosphatidylglycerophosphate (dihexadecanoyl, n-C16:0) [cytosol] + ATP [cytosol] + H2O [cytosol] => Phosphatidylglycerophosphate (dihexadecanoyl, n-C16:0) [periplasm] + H+ [cytosol] + ADP [cytosol] + Phosphate [cytosol]
   Genes: ECIAI1_0955

224. Phosphatidylglycerophosphate transport via ABC system (n-C16:1, periplasm) (PGP161abcpp)
   H2O [cytosol] + Phosphatidylglycerophosphate (dihexadec-9-enoyl, n-C16:1) [cytosol] + ATP [cytosol] => Phosphate [cytosol] + Phosphatidylglycerophosphate (dihexadec-9-enoyl, n-C16:1) [periplasm] + ADP [cytosol] + H+ [cytosol]
   Genes: ECIAI1_0955

225. Phosphatidylglycerophosphate transport via ABC system (n-C18:0, periplasm) (PGP180abcpp)
   ATP [cytosol] + Phosphatidylglycerophosphate (dioctadecanoyl, n-C18:0) [cytosol] + H2O [cytosol] => ADP [cytosol] + H+ [cytosol] + Phosphatidylglycerophosphate (dioctadecanoyl, n-C18:0) [periplasm] + Phosphate [cytosol]
   Genes: ECIAI1_0955

226. Phosphatidylglycerophosphate transport via ABC system (n-C18:1, periplasm) (PGP181abcpp)
   ATP [cytosol] + H2O [cytosol] + Phosphatidylglycerophosphate (dioctadec-11-enoyl, n-C18:1) [cytosol] => Phosphate [cytosol] + ADP [cytosol] + H+ [cytosol] + Phosphatidylglycerophosphate (dioctadec-11-enoyl, n-C18:1) [periplasm]
   Genes: ECIAI1_0955

227. Protoheme transport via ABC system (periplasm) (PHEMEabcpp), EC 3.6.3.41
   Protoheme [cytosol] + ATP [cytosol] + H2O [cytosol] => H+ [cytosol] + ADP [cytosol] + Phosphate [cytosol] + Protoheme [periplasm]
   Genes: ECIAI1_2283 and ECIAI1_2282 and ECIAI1_2281 and ECIAI1_2280 and ECIAI1_2279

228. L-phenylalanine reversible transport via proton symport (periplasm) (PHEt2rpp)
   L-Phenylalanine [periplasm] + H+ [periplasm] <=> L-Phenylalanine [cytosol] + H+ [cytosol]
   Genes: ECIAI1_1476 or ECIAI1_0109 or ECIAI1_0557

229. Pantothenate sodium symporter (periplasm) (PNTOt4pp)
   (R)-Pantothenate [periplasm] + Sodium [periplasm] => Sodium [cytosol] + (R)-Pantothenate [cytosol]
   Genes: ECIAI1_3401

230. Propanal transport via channel (periplasm) (PPALtpp)
   Propanal [cytosol] <=> Propanal [periplasm]

231. Na+/Propionate symporter (periplasm) (PPAt4pp)
   Sodium [periplasm] + Propionate (n-C3:0) [periplasm] => Sodium [cytosol] + Propionate (n-C3:0) [cytosol]
   Genes: ECIAI1_1061

232. 3-phenylpropionate transport via proton symport, reversible (periplasm) (PPPNt2rpp)
   H+ [periplasm] + Phenylpropanoate [periplasm] <=> H+ [cytosol] + Phenylpropanoate [cytosol]
   Genes: ECIAI1_2588

233. L-Prolinylglycine (Pro-Gly) transport via ABC system (periplasm) (PROGLYabcpp)
   H2O [cytosol] + ATP [cytosol] + L-Prolinylglycine [periplasm] => Phosphate [cytosol] + ADP [cytosol] + L-Prolinylglycine [cytosol] + H+ [cytosol]
   Genes: ECIAI1_3703 and ECIAI1_3701 and ECIAI1_3700 and ECIAI1_3699 and ECIAI1_3698

234. L-proline transport via ABC system (periplasm) (PROabcpp)
   L-Proline [periplasm] + ATP [cytosol] + H2O [cytosol] => Phosphate [cytosol] + L-Proline [cytosol] + H+ [cytosol] + ADP [cytosol]
   Genes: ECIAI1_2773 and ECIAI1_2774 and ECIAI1_2775

235. L-proline reversible transport via proton symport (periplasm) (PROt2rpp)
   L-Proline [periplasm] + H+ [periplasm] <=> L-Proline [cytosol] + H+ [cytosol]
   Genes: ECIAI1_4340

236. Na+/Proline-L symporter (periplasm) (PROt4pp)
   Sodium [periplasm] + L-Proline [periplasm] => L-Proline [cytosol] + Sodium [cytosol]
   Genes: ECIAI1_1061

237. Psicoselysine transport via proton symport (periplasm) (PSCLYSt2pp)
   H+ [periplasm] + psicoselysine [periplasm] => psicoselysine [cytosol] + H+ [cytosol]
   Genes: ECIAI1_3509

238. Putrescine/ornithine antiporter (periplasm) (PTRCORNt7pp)
   Ornithine [cytosol] + Putrescine [periplasm] <=> Putrescine [cytosol] + Ornithine [periplasm]
   Genes: ECIAI1_0668

239. Arginine/ornithine antiporter (periplasm) (ARGORNt7pp)
   Ornithine [cytosol] + L-Arginine [periplasm] <=> L-Arginine [cytosol] + Ornithine [periplasm]
   Genes: ECIAI1_1655

240. Arginine/agmatine antiport (periplasm) (ARGAGMt7pp)
   Agmatine [cytosol] + L-Arginine [periplasm] <=> L-Arginine [cytosol] + Agmatine [periplasm]
   Genes: ECIAI1_4345

241. L-arginine transport out via proton antiport (cytoplasm to periplasm) (ARGt3pp)
   L-Arginine [cytosol] + H+ [periplasm] => L-Arginine [periplasm] + H+ [cytosol]
   Genes: ECIAI1_3043

242. L-arginine transport via ABC system (periplasm) (ARGabcpp), EC 3.6.3.21
   H2O [cytosol] + L-Arginine [periplasm] + ATP [cytosol] => Phosphate [cytosol] + ADP [cytosol] + L-Arginine [cytosol] + H+ [cytosol]
   Genes: ECIAI1_0902 and ECIAI1_0899 and ECIAI1_0900 and ECIAI1_0903 and ECIAI1_0901

243. Putrescine transport via ABC system (periplasm) (PTRCabcpp), EC 3.6.3.31
   Putrescine [periplasm] + H2O [cytosol] + ATP [cytosol] => H+ [cytosol] + ADP [cytosol] + Phosphate [cytosol] + Putrescine [cytosol]
   Genes: (ECIAI1_0893 and ECIAI1_0894 and ECIAI1_0895 and ECIAI1_0896) or (ECIAI1_1163 and ECIAI1_1162 and ECIAI1_1161 and ECIAI1_1160) or (ECIAI1_1436 and ECIAI1_1437 and ECIAI1_1438 and ECIAI1_1439)

244. Putrescine transport in via proton symport (PTRCt2pp)
   Putrescine [periplasm] + H+ [periplasm] => Putrescine [cytosol] + H+ [cytosol]
   Genes: ECIAI1_1321 or ECIAI1_0668

245. Pyridoxamine import (PYDAMtpp)
   Pyridoxamine [periplasm] => Pyridoxamine [cytosol]

246. Pyridoxine import (PYDXNtpp)
   Pyridoxine [periplasm] => Pyridoxine [cytosol]

247. Pyridoxal import (PYDXtpp)
   Pyridoxal [periplasm] => Pyridoxal [cytosol]

248. Quinate transport (periplasm) (QUIN2tpp)
   Quinate [periplasm] <=> Quinate [cytosol]

249. D-ribose transport via ABC system (periplasm) (RIBabcpp), EC 3.6.3.17
   D-Ribose [periplasm] + H2O [cytosol] + ATP [cytosol] => H+ [cytosol] + D-Ribose [cytosol] + ADP [cytosol] + Phosphate [cytosol]
   Genes: (ECIAI1_4463 and ECIAI1_4460 and ECIAI1_4461 and ECIAI1_4462) or (ECIAI1_3933 and ECIAI1_3935 and ECIAI1_3934 and ECIAI1_3932)

250. L-rhamnose transport via proton symport (periplasm) (RMNtpp)
   H+ [periplasm] + L-Rhamnose [periplasm] => H+ [cytosol] + L-Rhamnose [cytosol]
   Genes: ECIAI1_4113

251. D-sorbitol transport via PEP:Pyr PTS (periplasm) (SBTptspp)
   D-Sorbitol [periplasm] + Phosphoenolpyruvate [cytosol] => Pyruvate [cytosol] + D-Sorbitol 6-phosphate [cytosol]
   Genes: ECIAI1_2473 and ECIAI1_2474 and ECIAI1_2794 and ECIAI1_2796 and ECIAI1_2795

252. L-serine reversible transport via proton symport (periplasm) (SERt2rpp)
   L-Serine [periplasm] + H+ [periplasm] <=> H+ [cytosol] + L-Serine [cytosol]
   Genes: ECIAI1_2906 or ECIAI1_3265

253. L-serine via sodium symport (periplasm) (SERt4pp)
   Sodium [periplasm] + L-Serine [periplasm] => L-Serine [cytosol] + Sodium [cytosol]
   Genes: ECIAI1_3235

254. Shikimate transport in via proton symport (periplasm) (SKMt2pp)
   Shikimate [periplasm] + H+ [periplasm] => Shikimate [cytosol] + H+ [cytosol]
   Genes: ECIAI1_2063

255. Sucrose transport via PEP:Pyr  (periplasm) (SUCptspp)
   Sucrose [periplasm] + Phosphoenolpyruvate [cytosol] => Pyruvate [cytosol] + Sucrose 6-phosphate [cytosol]
   Genes: ECIAI1_2475 and ECIAI1_2486 and ECIAI1_2473 and ECIAI1_2474

256. Sulfoacetate transport via ABC system (periplasm) (SULFACabcpp)
   sulfoacetate [periplasm] + H2O [cytosol] + ATP [cytosol] => H+ [cytosol] + ADP [cytosol] + Phosphate [cytosol] + sulfoacetate [cytosol]
   Genes: ECIAI1_0977 and ECIAI1_0974 and ECIAI1_0975

257. D-tartrate transport via proton symport (3 H) (periplasm) (TARTt2_3pp)
   D-tartrate [periplasm] + 3 H+ [periplasm] => 3 H+ [cytosol] + D-tartrate [cytosol]
   Genes: ECIAI1_4353

258. Taurine transport via ABC system (periplasm) (TAURabcpp), EC 3.6.3.36
   H2O [cytosol] + Taurine [periplasm] + ATP [cytosol] => Taurine [cytosol] + Phosphate [cytosol] + ADP [cytosol] + H+ [cytosol]
   Genes: ECIAI1_0364 and ECIAI1_0365 and ECIAI1_0366

259. Thiol:disulfide reductase (DsbC) (TDSR1)
   protein disulfide isomerase II (oxidized) [periplasm] + fused thiol:disulfide interchange protein (reduced) [cytosol] => protein disulfide isomerase II (reduced) [periplasm] + fused thiol:disulfide interchange protein (oxidized) [cytosol]
   Genes: ECIAI1_3012 and ECIAI1_4369

260. Thiol:disulfide reductase (DsbG) (TDSR2)
   periplasmic disulfide isomerase/thiol-disulphide oxidase (oxidized) [periplasm] + fused thiol:disulfide interchange protein (reduced) [cytosol] => fused thiol:disulfide interchange protein (oxidized) [cytosol] + periplasmic disulfide isomerase/thiol-disulphide oxidase (reduced) [periplasm]
   Genes: ECIAI1_4369 and ECIAI1_0589

261. Thymidine transport in via proton symport (periplasm) (THMDt2pp)
   Thymidine [periplasm] + H+ [periplasm] => Thymidine [cytosol] + H+ [cytosol]
   Genes: ECIAI1_2458 or ECIAI1_3097

262. Thiamine transport via ABC system (periplasm) (THMabcpp)
   Thiamin [periplasm] + ATP [cytosol] + H2O [cytosol] => H+ [cytosol] + ADP [cytosol] + Thiamin [cytosol] + Phosphate [cytosol]
   Genes: ECIAI1_0068 and ECIAI1_0067 and ECIAI1_0066

263. Thymine transport out via proton antiport (periplasm) (THYMt3pp)
   H+ [periplasm] + Thymine [cytosol] => H+ [cytosol] + Thymine [periplasm]

264. Trehalose transport via PEP:Pyr PTS (periplasm) (TREptspp), EC 2.7.1.69
   Trehalose [periplasm] + Phosphoenolpyruvate [cytosol] => Pyruvate [cytosol] + alpha,alpha'-Trehalose 6-phosphate [cytosol]
   Genes: ECIAI1_2475 and ECIAI1_2473 and ECIAI1_2474 and ECIAI1_4472

265. L-tryptophan reversible transport via proton symport (periplasm) (TRPt2rpp)
   L-Tryptophan [periplasm] + H+ [periplasm] <=> L-Tryptophan [cytosol] + H+ [cytosol]
   Genes: ECIAI1_3311 or ECIAI1_3888 or ECIAI1_1476 or ECIAI1_0109

266. L-tyrosine reversible transport via proton symport (periplasm) (TYRt2rpp)
   L-Tyrosine [periplasm] + H+ [periplasm] <=> H+ [cytosol] + L-Tyrosine [cytosol]
   Genes: ECIAI1_1476 or ECIAI1_1992 or ECIAI1_0109 or ECIAI1_0557

267. Uracil transport in via proton symport (periplasm) (URAt2pp)
   H+ [periplasm] + Uracil [periplasm] => Uracil [cytosol] + H+ [cytosol]
   Genes: ECIAI1_2549

268. URAt2rpp
   Uracil [periplasm] + H+ [periplasm] <=> Uracil [cytosol] + H+ [cytosol]
   Genes: ECIAI1_1051

269. Urea transport via facilitate diffusion (periplasm) (UREAtpp)
   Urea [periplasm] <=> Urea [cytosol]
   Genes: ECIAI1_4132

270. Uridine transport in via proton symport (periplasm) (URIt2pp)
   Uridine [periplasm] + H+ [periplasm] => Uridine [cytosol] + H+ [cytosol]
   Genes: ECIAI1_2458 or ECIAI1_3097

271. L-valine transport via ABC system (periplasm) (VALabcpp)
   ATP [cytosol] + L-Valine [periplasm] + H2O [cytosol] => L-Valine [cytosol] + Phosphate [cytosol] + ADP [cytosol] + H+ [cytosol]
   Genes: ECIAI1_3598 and ECIAI1_3599 and ECIAI1_3601 and ECIAI1_3606 and ECIAI1_3600

272. L-valine reversible transport via proton symport (periplasm) (VALt2rpp)
   L-Valine [periplasm] + H+ [periplasm] <=> H+ [cytosol] + L-Valine [cytosol]
   Genes: ECIAI1_0401 or (ECIAI1_2778 and ECIAI1_2777)

273. Xanthine transport in via proton symport (periplasm) (XANt2pp)
   Xanthine [periplasm] + H+ [periplasm] => H+ [cytosol] + Xanthine [cytosol]
   Genes: ECIAI1_3828 or ECIAI1_3002

274. Xanthine reversible transport (periplasm) (XANtpp)
   Xanthine [periplasm] <=> Xanthine [cytosol]

275. L-xylulose transport in via proton symport (periplasm) (XYLUt2pp)
   L-Xylulose [periplasm] + H+ [periplasm] => L-Xylulose [cytosol] + H+ [cytosol]
   Genes: ECIAI1_3744 and ECIAI1_3745 and ECIAI1_3746

276. D-xylose transport via ABC system (periplasm) (XYLabcpp)
   D-Xylose [periplasm] + ATP [cytosol] + H2O [cytosol] => H+ [cytosol] + ADP [cytosol] + Phosphate [cytosol] + D-Xylose [cytosol]
   Genes: ECIAI1_3731 and ECIAI1_3732 and ECIAI1_3733

277. D-xylose transport in via proton symport (periplasm) (XYLt2pp)
   D-Xylose [periplasm] + H+ [periplasm] => H+ [cytosol] + D-Xylose [cytosol]
   Genes: ECIAI1_4259

278. Hexanoate transport via proton symport, reversible (periplasm) (HEXt2rpp)
   H+ [periplasm] + Hexanoate (n-C6:0) [periplasm] <=> H+ [cytosol] + Hexanoate (n-C6:0) [cytosol]

279. 4-hydroxy-L-threonine transport (4HTHRtrpp)
   4-Hydroxy-L-threonine [periplasm] + H+ [periplasm] <=> H+ [cytosol] + 4-Hydroxy-L-threonine [cytosol]
   Genes: ECIAI1_3265

280. 1-deoxy-d-xyluose transport (DXYLUDtpp)
   1-deoxy-D-xylulose [periplasm] + H+ [periplasm] => 1-deoxy-D-xylulose [cytosol] + H+ [cytosol]

281. N-Acetyl-D-galactosamine transport via PEP:Pyr PTS  (periplasm) (ACGALptspp)
   N-Acetyl-D-galactosamine [periplasm] + Phosphoenolpyruvate [cytosol] => N Acetyl D galactosamine 6 phosphate [cytosol] + Pyruvate [cytosol]
   Genes: ECIAI1_3281 and ECIAI1_3282 and ECIAI1_3283 and ECIAI1_3284 and ECIAI1_3285

282. L-arabinose transport via ABC system (periplasm) (ARBabcpp), EC 3.6.3.17
   L-Arabinose [periplasm] + ATP [cytosol] + H2O [cytosol] => ADP [cytosol] + Phosphate [cytosol] + H+ [cytosol] + L-Arabinose [cytosol]
   Genes: ECIAI1_1985 and ECIAI1_1984 and ECIAI1_1983

283. L-arabinose transport via proton symport (periplasm) (ARBt2rpp)
   L-Arabinose [periplasm] + H+ [periplasm] <=> L-Arabinose [cytosol] + H+ [cytosol]
   Genes: ECIAI1_2951

284. L-arabinose transport via proton antiport (periplasm) (ARBt3ipp)
   L-Arabinose [cytosol] + H+ [periplasm] => H+ [cytosol] + L-Arabinose [periplasm]
   Genes: ECIAI1_1541

285. Lysine/Cadaverine antiporter (periplasm) (CADVtpp)
   1,5-Diaminopentane [cytosol] + L-Lysine [periplasm] + H+ [periplasm] => 1,5-Diaminopentane [periplasm] + L-Lysine [cytosol] + H+ [cytosol]
   Genes: ECIAI1_4365

286. L-lysine transport out via proton antiport (cytoplasm to periplasm) (LYSt3pp)
   L-Lysine [cytosol] + H+ [periplasm] => L-Lysine [periplasm] + H+ [cytosol]
   Genes: ECIAI1_3043

287. L-lysine transport in via proton symport (periplasm) (LYSt2pp)
   H+ [periplasm] + L-Lysine [periplasm] => H+ [cytosol] + L-Lysine [cytosol]
   Genes: ECIAI1_2236

288. Citrate transport out via proton antiport (periplasm) (CITt3pp)
   Citrate [cytosol] + H+ [periplasm] => H+ [cytosol] + Citrate [periplasm]

289. Citrate transport via succinate antiport (periplasm) (CITt7pp)
   Succinate [cytosol] + Citrate [periplasm] => Citrate [cytosol] + Succinate [periplasm]
   Genes: ECIAI1_0596

290. Succinate transport via proton symport (2 H) (periplasm) (SUCCt2_2pp)
   Succinate [periplasm] + 2 H+ [periplasm] => Succinate [cytosol] + 2 H+ [cytosol]
   Genes: ECIAI1_3679

291. Succinate:aspartate antiporter (periplasm) (SUCASPtpp)
   L-Aspartate [periplasm] + Succinate [cytosol] => Succinate [periplasm] + L-Aspartate [cytosol]
   Genes: ECIAI1_4371 or ECIAI1_4353 or ECIAI1_0605 Closed in the default model.

292. Succintate transport via proton symport (3 H) (periplasm) (SUCCt2_3pp)
   Succinate [periplasm] + 3 H+ [periplasm] => Succinate [cytosol] + 3 H+ [cytosol]
   Genes: ECIAI1_4353 or ECIAI1_4371

293. Succinate transport out via proton antiport (periplasm) (SUCCt3pp)
   Succinate [cytosol] + H+ [periplasm] => H+ [cytosol] + Succinate [periplasm]

294. Tartrate/succinate antiporter (periplasm) (TARTRt7pp)
   Succinate [cytosol] + L-tartrate [periplasm] <=> Succinate [periplasm] + L-tartrate [cytosol]
   Genes: ECIAI1_3211

295. Succinate:fumarate antiporter (periplasm) (SUCFUMtpp)
   Succinate [cytosol] + Fumarate [periplasm] => Succinate [periplasm] + Fumarate [cytosol]
   Genes: ECIAI1_4353 or ECIAI1_0605 or ECIAI1_4371 Closed in the default model.

296. Succinate:malate antiporter (periplasm) (SUCMALtpp)
   L-Malate [periplasm] + Succinate [cytosol] => L-Malate [cytosol] + Succinate [periplasm]
   Genes: ECIAI1_4371 or ECIAI1_4353 or ECIAI1_0605 Closed in the default model.

297. L-malate transport out via proton antiport (periplasm) (MALt3pp)
   L-Malate [cytosol] + H+ [periplasm] => H+ [cytosol] + L-Malate [periplasm]

298. Malate transport via proton symport (2 H) (periplasm) (MALt2_2pp)
   L-Malate [periplasm] + 2 H+ [periplasm] => L-Malate [cytosol] + 2 H+ [cytosol]
   Genes: ECIAI1_3679

299. Malate transport via proton symport (3 H) (periplasm) (MALt2_3pp)
   L-Malate [periplasm] + 3 H+ [periplasm] => 3 H+ [cytosol] + L-Malate [cytosol]
   Genes: ECIAI1_4353 or ECIAI1_4371

300. Succinate:D-tartrate antiporter (periplasm) (SUCTARTtpp)
   Succinate [cytosol] + D-tartrate [periplasm] => Succinate [periplasm] + D-tartrate [cytosol]
   Genes: ECIAI1_4353 Closed in the default model.

301. D-carnitine transport via ABC system (periplasm) (CRNDabcpp)
   D-Carnitine [periplasm] + H2O [cytosol] + ATP [cytosol] => ADP [cytosol] + H+ [cytosol] + Phosphate [cytosol] + D-Carnitine [cytosol]
   Genes: ECIAI1_2773 and ECIAI1_2774 and ECIAI1_2775

302. D-carnitine outward transport (H+ antiport) (CRNDt2rpp)
   H+ [periplasm] + D-Carnitine [periplasm] <=> H+ [cytosol] + D-Carnitine [cytosol]
   Genes: ECIAI1_4340

303. L-carnitine/D-carnitine antiporter (periplasm) (CRNt8pp)
   D-Carnitine [cytosol] + L-Carnitine [periplasm] => D-Carnitine [periplasm] + L-Carnitine [cytosol]
   Genes: ECIAI1_0042

304. L-cysteine export via ABC system (cytoplasm to periplasm) (CYSabc2pp), EC 3.6.3.21
   L-Cysteine [cytosol] + ATP [cytosol] + H2O [cytosol] => Phosphate [cytosol] + ADP [cytosol] + L-Cysteine [periplasm] + H+ [cytosol]
   Genes: ECIAI1_0926 and ECIAI1_0927

305. L-cysteine uptake via ABC system (periplasm) (CYSabcpp), EC 3.6.3.21
   L-Cysteine [periplasm] + ATP [cytosol] + H2O [cytosol] => ADP [cytosol] + Phosphate [cytosol] + H+ [cytosol] + L-Cysteine [cytosol]

306. L-cysteine export via facilitated transport (CYStpp)
   L-Cysteine [cytosol] => L-Cysteine [periplasm]
   Genes: ECIAI1_2695 or ECIAI1_1552

307. Formate transport via proton symport (uptake only, periplasm) (FORt2pp)
   Formate [periplasm] + H+ [periplasm] => Formate [cytosol] + H+ [cytosol]
   Genes: ECIAI1_0944

308. Formate transport via diffusion (cytoplasm to periplasm) (FORtppi)
   Formate [cytosol] => Formate [periplasm]
   Genes: ECIAI1_0944

309. Glutathione export via ABC system (cytoplasm to periplasm) (GTHRDabc2pp)
   Reduced glutathione [cytosol] + H2O [cytosol] + ATP [cytosol] => Phosphate [cytosol] + ADP [cytosol] + Reduced glutathione [periplasm] + H+ [cytosol]
   Genes: ECIAI1_0926 and ECIAI1_0927

310. Reduced glutathione via ABC system (periplasm) (GTHRDabcpp)
   Reduced glutathione [periplasm] + ATP [cytosol] + H2O [cytosol] => Reduced glutathione [cytosol] + Phosphate [cytosol] + ADP [cytosol] + H+ [cytosol]
   Genes: ECIAI1_0868 and ECIAI1_0869 and ECIAI1_0870 and ECIAI1_0871

311. Lactose transport via proton aniport (periplasm) (LCTSt3ipp)
   Lactose [cytosol] + H+ [periplasm] => Lactose [periplasm] + H+ [cytosol]
   Genes: ECIAI1_2251 or ECIAI1_0071 or ECIAI1_1541

312. Lactose transport via proton symport (periplasm) (LCTStpp)
   H+ [periplasm] + Lactose [periplasm] <=> Lactose [cytosol] + H+ [cytosol]
   Genes: ECIAI1_0344

313. Melibiose transport in via symport (periplasm) (MELIBt2pp)
   Melibiose [periplasm] + H+ [periplasm] => Melibiose [cytosol] + H+ [cytosol]
   Genes: ECIAI1_4350

314. Melibiose transport in via antiport (periplasm) (MELIBt3ipp)
   Melibiose [cytosol] + H+ [periplasm] => Melibiose [periplasm] + H+ [cytosol]
   Genes: ECIAI1_1541

315. Spermidine transport via ABC system (periplasm) (SPMDabcpp), EC 3.6.3.31
   Spermidine [periplasm] + H2O [cytosol] + ATP [cytosol] => H+ [cytosol] + Spermidine [cytosol] + ADP [cytosol] + Phosphate [cytosol]
   Genes: (ECIAI1_1163 and ECIAI1_1162 and ECIAI1_1161 and ECIAI1_1160) or (ECIAI1_1436 and ECIAI1_1437 and ECIAI1_1438 and ECIAI1_1439)

316. Spermidine transport out via proton antiport (periplasm) (SPMDt3pp)
   Spermidine [cytosol] + H+ [periplasm] => H+ [cytosol] + Spermidine [periplasm]
   Genes: ECIAI1_1649 and ECIAI1_1650

317. L-threonine transport via ABC system (periplasm) (THRabcpp)
   L-Threonine [periplasm] + H2O [cytosol] + ATP [cytosol] => L-Threonine [cytosol] + Phosphate [cytosol] + ADP [cytosol] + H+ [cytosol]
   Genes: ECIAI1_3598 and ECIAI1_3599 and ECIAI1_3601 and ECIAI1_3606 and ECIAI1_3600

318. L-threonine efflux transport via proton antiport (periplasm) (THRt2pp)
   L-Threonine [cytosol] + H+ [periplasm] => L-Threonine [periplasm] + H+ [cytosol]
   Genes: ECIAI1_0851 or ECIAI1_4017

319. L-threonine reversible transport via proton symport (periplasm) (THRt2rpp)
   L-Threonine [periplasm] + H+ [periplasm] <=> L-Threonine [cytosol] + H+ [cytosol]
   Genes: ECIAI1_3265

320. L-threonine  via sodium symport (periplasm) (THRt4pp)
   L-Threonine [periplasm] + Sodium [periplasm] => L-Threonine [cytosol] + Sodium [cytosol]
   Genes: ECIAI1_3235

321. D-arabinose transport via proton symport (periplasm) (DARBt2rpp)
   D-Arabinose [periplasm] + H+ [periplasm] <=> D-Arabinose [cytosol] + H+ [cytosol]
   Genes: ECIAI1_2951

322. D-arabinose transport via proton antiport (periplasm) (DARBt3ipp)
   D-Arabinose [cytosol] + H+ [periplasm] => H+ [cytosol] + D-Arabinose [periplasm]
   Genes: ECIAI1_1541

323. D-arabinose transport via ABC system (periplasm) (DARBabcpp)
   D-Arabinose [periplasm] + ATP [cytosol] + H2O [cytosol] => ADP [cytosol] + Phosphate [cytosol] + D-Arabinose [cytosol] + H+ [cytosol]
   Genes: ECIAI1_1985 and ECIAI1_1984 and ECIAI1_1983